Path2Models BMID000000140912: One carbon pool by folate
Organism: Dictyoglomus thermophilum (strain ATCC 35947 / DSM 3960 / H-6-12)
21 reactions and 22 genes.
The model assigns no subsystems; reactions are grouped by the KEGG pathway of their KEGG reaction, so a group may be only a fragment of its pathway. Arrows are two-way because the pipeline did not curate directions.

1. 5,10-methylenetetrahydrofolate,NADPH:dUMP C-methyltransferase, EC 2.1.1.148
   H(+) + (6R)-5,10-methylenetetrahydrofolate + dUMP + NADPH <=> dTMP + NADP(+) + (6S)-5,6,7,8-tetrahydrofolate  (intracellular)
   Genes: DICTH_0644 or MetaCyc_GHF9_638_MONOMER

2. 5,10-Methylenetetrahydrofolate:dUMP C-methyltransferase, EC 2.1.1.45
   (6R)-5,10-methylenetetrahydrofolate + dUMP <=> dTMP + dihydrofolate(2-)  (intracellular)
   Genes: MetaCyc_GHF9_1852_MONOMER

3. 5,6,7,8-tetrahydrofolate:NADP+ oxidoreductase, EC 1.5.1.3
   H(+) + dihydrofolate(2-) + NADPH <=> NADP(+) + (6S)-5,6,7,8-tetrahydrofolate  (intracellular)

4. 5,10-methylenetetrahydrofolate:NADP+ oxidoreductase, EC 1.5.1.5
   (6R)-5,10-methylenetetrahydrofolate + NADP(+) <=> (6R)-5,10-methenyltetrahydrofolate + NADPH  (intracellular)
   Genes: DICTH_1526 or MetaCyc_GHF9_1512_MONOMER

5. R04326, EC 2.1.2.2
   H2O + N(1)-(5-phospho-D-ribosyl)glycinamide(1-) + (6R)-5,10-methenyltetrahydrofolate <=> 2 H(+) + N(2)-formyl-N(1)-(5-phospho-D-ribosyl)glycinamide(2-) + (6S)-5,6,7,8-tetrahydrofolate  (intracellular)
   Genes: DICTH_1311

6. 10-Formyltetrahydrofolate:5'-phosphoribosylglycinamide formyltransferase, EC 2.1.2.2
   H(+) + N(2)-formyl-N(1)-(5-phospho-D-ribosyl)glycinamide(2-) + (6S)-5,6,7,8-tetrahydrofolate <=> 10-formyltetrahydrofolate(2-) + N(1)-(5-phospho-D-ribosyl)glycinamide(1-)  (intracellular)
   Genes: DICTH_1311 or DICTH_0690 or DICTH_1527 or MetaCyc_GHF9_1299_MONOMER

7. 10-Formyltetrahydrofolate:5'-phosphoribosyl-5-amino-4-imidazolecarboxamide formyltransferase, EC 2.1.2.3
   10-formyltetrahydrofolate(2-) + 5-amino-1-(5-phospho-D-ribosyl)imidazole-4-carboxamide(2-) <=> 5-formamido-1-(5-phospho-D-ribosyl)imidazole-4-carboxamide(2-) + (6S)-5,6,7,8-tetrahydrofolate  (intracellular)
   Genes: DICTH_0690 or DICTH_1311 or DICTH_1527 or MetaCyc_GHF9_684_MONOMER

8. 5,10-Methylenetetrahydrofolate:glycine hydroxymethyltransferase, EC 2.1.2.1
   (6R)-5,10-methylenetetrahydrofolate + H2O + glycine <=> L-serine + (6S)-5,6,7,8-tetrahydrofolate  (intracellular)
   Genes: DICTH_0652 or DICTH_1405 or MetaCyc_GHF9_646_MONOMER

9. S-aminomethyldihydrolipoylprotein:(6S)-tetrahydrofolate aminomethyltransferase (ammonia-forming), EC 2.1.2.10
   NH4(+) + dihydrolipoylprotein + (6R)-5,10-methylenetetrahydrofolate <=> (6S)-5,6,7,8-tetrahydrofolate + S(8)-aminomethyldihydrolipoylprotein  (intracellular)
   Genes: DICTH_1405 or DICTH_0652

10. 5-Methyltetrahydrofolate:L-homocysteine S-methyltransferase, EC 2.1.1.13, 2.1.1.14
   L-methionine zwitterion + (6S)-5,6,7,8-tetrahydrofolate <=> homocysteine zwitterion + 5-methyltetrahydrofolate(2-)  (intracellular)
   Genes: DICTH_0565 or DICTH_1778 or DICTH_1646 or MetaCyc_GHF9_1762_MONOMER

11. Trimethylsulfonium:tetrahydrofolate N-methyltransferase, EC 2.1.1.19
   H(+) + 5-methyltetrahydrofolate(2-) + dimethyl sulfide <=> trimethylsulfonium + (6S)-5,6,7,8-tetrahydrofolate  (intracellular)

12. 10-Formyltetrahydrofolate:L-methionyl-tRNA N-formyltransferase, EC 2.1.2.9
   (6S)-5,6,7,8-tetrahydrofolate + N-formylmethionyl-tRNA(fMet) <=> 10-formyltetrahydrofolate(2-) + Met-tRNA(Met)  (intracellular)
   Genes: DICTH_1334

13. 5,10-Methenyltetrahydrofolate 5-hydrolase (decyclizing), EC 3.5.4.9, 6.3.4.3
   H2O + (6R)-5,10-methenyltetrahydrofolate <=> H(+) + 10-formyltetrahydrofolate(2-)  (intracellular)
   Genes: DICTH_1526 or MetaCyc_GHF9_535_MONOMER

14. Formate:tetrahydrofolate ligase (ADP-forming), EC 3.5.4.9, 6.3.4.3
   ATP + formate + (6S)-5,6,7,8-tetrahydrofolate <=> 10-formyltetrahydrofolate(2-) + ADP + phosphate  (intracellular)
   Genes: DICTH_1527 or DICTH_0690 or DICTH_1311 or MetaCyc_GHF9_1513_MONOMER

15. 10-Formyltetrahydrofolate amidohydrolase, EC 3.5.1.10
   H2O + 10-formyltetrahydrofolate(2-) <=> H(+) + formate + (6S)-5,6,7,8-tetrahydrofolate  (intracellular)

16. 5,10-Methylenetetrahydrofolate:D-alanine 2-hydroxymethyltransferase, EC 2.1.2.7
   D-alanine zwitterion + (6R)-5,10-methylenetetrahydrofolate + H2O <=> 2-methylserine zwitterion + (6S)-5,6,7,8-tetrahydrofolate  (intracellular)
   Genes: DICTH_0652 or DICTH_1405

17. 5-methyltetrahydrofolate:NAD+ oxidoreductase, EC 1.5.1.20
   H(+) + NADH(2-) + (6R)-5,10-methylenetetrahydrofolate <=> 5-methyltetrahydrofolate(2-) + NAD(+)  (intracellular)
   Genes: MetaCyc_GHF9_1510_MONOMER

18. 5-methyltetrahydrofolate:ferredoxin oxidoreductase, EC 1.5.7.1
   2 H(+) + 2 reduced ferredoxin + (6R)-5,10-methylenetetrahydrofolate <=> 2 oxidized ferredoxin + 5-methyltetrahydrofolate(2-)  (intracellular)
   Genes: MetaCyc_GHF9_1510_MONOMER

19. 5,10-methylenetetrahydrofolate:NAD+ oxidoreductase, EC 1.5.1.15, 1.5.1.5
   (6R)-5,10-methylenetetrahydrofolate + NAD(+) <=> NADH(2-) + (6R)-5,10-methenyltetrahydrofolate  (intracellular)
   Genes: DICTH_1526 or MetaCyc_GHF9_1512_MONOMER

20. 5-Formyltetrahydrofolate cyclo-ligase (ADP-forming), EC 6.3.3.2
   H(+) + ATP + 5-Formyltetrahydrofolate <=> H(+) + (6R)-5,10-methenyltetrahydrofolate + ADP + phosphate  (intracellular)
   Genes: DICTH_1097

21. S-Aminomethyldihydrolipoylprotein:(6S)-tetrahydrofolate aminomethyltransferase (ammonia-forming), EC 2.1.2.10
   H2O + (6R)-5,10-methenyltetrahydrofolate <=> H(+) + 5-Formyltetrahydrofolate  (intracellular)
   Genes: DICTH_1405